Purine metabolism in an organism or community that the file does not name
Subsystem of 1496.3066.PATRIC.KEGGprot.bhi (csbl/cdifficile_diet_interactions), a genome-scale metabolic model of an organism or community that the file does not name. It holds 72 reactions and 84 genes.
The model file names no subsystems; reactions are grouped by the subsystem or pathway that their identifiers have in BiGG, VMH, KEGG or MetaCyc, so a group may be only a fragment of its pathway.
Identifiers like cck:Ccar_23420 are KEGG genes, often of other species, which seem to stand in for this genome's matching genes.

- 2',3'-Cyclic GMP + H2O <-> Gp + H+ in the cytosol. 2',3'-Cyclic GMP 3'-nucleotidohydrolase (EC 3.1.4.16), encoded by cck:Ccar_23420 or psor:RSJ16_04590 or psor:RSJ16_04585.
- H2O + Gp -> Guanosine + Phosphate in the cytosol. 3'-nucleotidase (GMP) (EC 3.1.3.6), encoded by cck:Ccar_23420 or psor:RSJ16_04590 or psor:RSJ16_04585.
- GMP + H2O <-> Phosphate + Guanosine in the cytosol. 5'-AMP nucleotidase (EC 3.1.3.5), encoded by cck:Ccar_23420 or tco:Theco_1499 or cdf:CD630_25370 or csh:Closa_3590 or caqu:CAQU_08040.
- H2O + Guanosine <-> Guanine + beta-D-Ribofuranose in the cytosol. Guanosine ribohydrolase (EC 3.2.2.1), encoded by cdc:CD196_1605.
- PRPP + Guanine -> PPi + H+ + GMP in the cytosol. Diphosphate 5-Phospho-Alpha-D-Ribosyltransferase (EC 2.4.2.22, 2.4.2.7, 2.4.2.8), encoded by cdf:CD630_27450 or esg:EsVE80_15250 or cdc:CD196_3045 or cdf:CD630_26910 or cdf:CD630_23300 or syf:Synpcc7942_2454.
- ATP + H+ + GMP <-> ADP + GDP in the cytosol. Guanylate Kinase (EC 2.7.4.8), encoded by cdf:CD630_25880.
- Guanine + deoxyribose-1-phosphate -> Phosphate + Deoxyguanosine in the cytosol. Deoxyguanosine:orthophosphate ribosyltransferase (EC 2.4.2.1, 2.4.2.4), encoded by cdc:CD196_1084 or ols:Olsu_1422.
- Guanine + Ribose 1-phosphate -> Phosphate + Guanosine in the cytosol. Purine Nucleoside Phosphorylase (EC 2.4.2.1, 2.4.2.15), encoded by cdc:CD196_1084 or cdf:CD630_16600 or ols:Olsu_1422.
- H2O + H+ + Guanine -> NH3 + XAN in the cytosol. Guanine Deaminase (EC 3.5.4.3), encoded by cdc:CD196_1585.
- XAN + H2O + NAD <-> Urate + NADH + H+ in the cytosol. Xanthine Dehydrogenase (EC 1.1.1.204, 1.17.1.4), encoded by mta:Moth_1999 or bsu:BSU32510 or rob:CK5_30690 or sgp:SpiGrapes_1153 or ssm:Spirs_2729.
- NADH + O2 + H+ + Urate -> 5-Hydroxyisourate + H2O + NAD in the cytosol. Urate,Nadh:Oxygen Oxidoreductase (5-Hydroxyisourate Forming) (EC 1.14.13.113), encoded by kgy:EHF36_08190.
- HYXN + H2O + NAD <-> NADH + H+ + XAN in the cytosol. Hypoxanthine:Nad+ Oxidoreductase (EC 1.17.1.4), encoded by mta:Moth_1999 or bsu:BSU32510 or rob:CK5_30690 or sgp:SpiGrapes_1153 or ssm:Spirs_2729.
- PRPP + XAN -> PPi + H+ + XMP in the cytosol. Xmp:Pyrophosphate Phosphoribosyltransferase (EC 2.4.2.22, 2.4.2.8), encoded by esg:EsVE80_15250 or cdc:CD196_3045 or cdf:CD630_26910 or cdf:CD630_23300.
- XMP + H2O -> Phosphate + Xanthosine in the cytosol. Xanthosine 5'-Phosphate Phosphohydrolase (EC 3.1.3.5), encoded by cck:Ccar_23420 or tco:Theco_1499 or cdf:CD630_25370 or csh:Closa_3590 or caqu:CAQU_08040.
- H2O + Xanthosine <-> D-Ribose + XAN in the cytosol. RXN0-363 (EC 3.2.2.1, 3.2.2.8), encoded by cdc:CD196_1605.
- XAN + Ribose 1-phosphate -> Phosphate + Xanthosine in the cytosol. Xanthosine:Orthophosphate Ribosyltransferase (EC 2.4.2.-, 2.4.2.1), encoded by cdc:CD196_1084 or cdf:CD630_16600 or ols:Olsu_1422.
- H2O + NAD + IMP <-> NADH + H+ + XMP in the cytosol. IMP dehydrogenase (EC 1.1.1.205), encoded by nir:NSED_00660 or cdf:CD630_23350 or mfs:MFS40622_0148 or mru:mru_1208 or mka:MK1600.
- ATP + NH3 + XMP -> PPi + AMP + 3 H+ + GMP in the cytosol. Gmp Synthetase (EC 6.3.4.1, 6.3.5.2), encoded by cdf:CD630_01980.
- H2O + ATP + L-Glutamine + XMP -> PPi + AMP + L-Glutamate + 3 H+ + GMP in the cytosol. GMP synthase (EC 6.3.5.2), encoded by cdf:CD630_01980.
- H2O + Inosine <-> HYXN + beta-D-Ribofuranose in the cytosol. Inosinase (EC 3.2.2.1, 3.2.2.2), encoded by cdc:CD196_1605.
- Adenine + H2O + H+ <-> NH3 + HYXN in the cytosol. Adenine aminohydrolase (EC 3.5.4.2), encoded by cdc:CD196_1740.
- HYXN + Ribose 1-phosphate -> Phosphate + Inosine in the cytosol. Inosine:Phosphate Alpha-D-Ribosyltransferase (EC 2.4.2.1, 2.4.2.15), encoded by cdc:CD196_1084 or cdf:CD630_16600 or ols:Olsu_1422.
- IMP + H2O <-> Inosine + Phosphate in the cytosol. 5'-AMP nucleotidase (EC 3.1.3.5, 3.1.3.99), encoded by cck:Ccar_23420 or tco:Theco_1499 or cdf:CD630_25370 or csh:Closa_3590 or caqu:CAQU_08040.
- H2O + H+ + Adenosine <-> NH3 + Inosine in the cytosol. Adenosine Deaminase (EC 3.5.4.4), encoded by cdf:CD630_17470.
- HYXN + deoxyribose-1-phosphate -> Deoxyinosine + Phosphate in the cytosol. Deoxyinosine:orthophosphate ribosyltransferase (EC 2.4.2.1, 2.4.2.4), encoded by cdc:CD196_1084 or ols:Olsu_1422.
- H2O + H+ + Deoxyadenosine <-> NH3 + Deoxyinosine in the cytosol. Deoxyadenosine Aminohydrolase (EC 3.5.4.4), encoded by cdf:CD630_17470.
- PRPP + HYXN -> PPi + H+ + IMP in the cytosol. Hypoxanthine Phosphoribosyltransferase (EC 2.4.2.8), encoded by cdc:CD196_3045 or cdf:CD630_26910.
- GTP + L-Aspartate + IMP -> Adenylosuccinate + Phosphate + GDP + 2 H+ in the cytosol. ADENYLOSUCCINATE-SYNTHASE-RXN (EC 6.3.4.4), encoded by cdf:CD630_36550.
- Adenylosuccinate <-> AMP + Fumarate in the cytosol. 6-N-(1,2-dicarboxyethyl)AMP AMP-lyase (EC 4.3.2.2), encoded by cdc:CD196_1197.
- SAICAR <-> Fumarate + AICAR in the cytosol. 6-N-(1,2-Dicarboxyethyl)Amp Amp-Lyase (EC 4.3.2.2), encoded by cdc:CD196_1197.
- 10-Formyltetrahydrofolate + AICAR <-> FAICAR + Tetrahydrofolate in the cytosol. 10-Formyltetrahydrofolate:5'-phosphoribosyl-5-amino-4- (EC 2.1.2.3), encoded by lld:P620_08300 or cdf:CD630_02230 or cdf:CD630_08410.
- 10-Formyltetrahydrofolate + GAR <-> H+ + Tetrahydrofolate + N-Formyl-GAR in the cytosol. Phosphoribosylglycinamide Formyltransferase (EC 2.1.2.2), encoded by cdf:CD630_02220.
- N-Formyl-GAR + H2O + ATP + L-Glutamine -> 5'-Phosphoribosylformylglycinamidine + ADP + Phosphate + L-Glutamate + H+ in the cytosol. Phosphoribosylformylglycinamidine Synthase (EC 6.3.5.3), encoded by cdf:CD630_02250 or hco:LOKO_01542.
- ATP + 5'-Phosphoribosylformylglycinamidine <-> AIR + ADP + Phosphate + H+ in the cytosol. Phosphoribosylformylglycinamidine Cyclo-Ligase (EC 6.3.3.1), encoded by cdc:CD196_0231 or clt:CM240_2724 or erm:EYR00_11420.
- FAICAR -> H2O + IMP in the cytosol. IMP 1,2-hydrolase (decyclizing) (EC 2.1.2.3, 3.5.4.10), encoded by lld:P620_08300 or cdf:CD630_02230 or cdf:CD630_08410.
- H2O + Adenosine <-> Adenine + beta-D-Ribofuranose in the cytosol. N-Ribosyladenine Ribohydrolase (EC 3.2.2.1, 3.2.2.7), encoded by cdc:CD196_1605.
- PRPP + Adenine -> PPi + AMP + H+ in the cytosol. ADENPRIBOSYLTRAN-RXN (EC 2.4.2.7, 2.4.2.8), encoded by cdf:CD630_27450 or cdc:CD196_3045 or cdf:CD630_26910 or syf:Synpcc7942_2454.
- Phosphate + Adenosine <-> Adenine + Ribose 1-phosphate in the cytosol. Purine Nucleoside Phosphorylase (EC 2.4.2.1), encoded by cdc:CD196_1084 or cdf:CD630_16600 or ols:Olsu_1422.
- Adenine + deoxyribose-1-phosphate -> Phosphate + Deoxyadenosine in the cytosol. Deoxyadenosine:orthophosphate ribosyltransferase (EC 2.4.2.1), encoded by cdc:CD196_1084 or ols:Olsu_1422.
- 2',3'-Cyclic AMP + H2O <-> 3'-AMP + H+ in the cytosol. 2',3'-Cyclic AMP 3'-nucleotidohydrolase (EC 3.1.4.16), encoded by cck:Ccar_23420 or psor:RSJ16_04590 or psor:RSJ16_04585.
- H2O + 3'-AMP -> Phosphate + Adenosine in the cytosol. 3'-Adenosine monophosphate phosphohydrolase (EC 3.1.3.6), encoded by cck:Ccar_23420 or psor:RSJ16_04590 or psor:RSJ16_04585.
- AMP + H2O -> Adenosine + Phosphate in the cytosol. 5'-Nucleotidase (EC 3.1.3.5), encoded by cck:Ccar_23420 or tco:Theco_1499 or cdf:CD630_25370 or csh:Closa_3590 or caqu:CAQU_08040.
- dAMP + H2O -> Deoxyadenosine + Phosphate in the cytosol. 2'-Deoxyadenosine 5'-monophosphate phosphohydrolase (EC 3.1.3.5), encoded by cck:Ccar_23420 or tco:Theco_1499 or cdf:CD630_25370 or csh:Closa_3590 or caqu:CAQU_08040.
- H2O + ATP -> ADP + Phosphate + H+ in the cytosol. 3.6.4.9-RXN (EC 3.6.1.15, 3.6.1.3, 3.6.1.5), encoded by ssg:Selsp_1416 or saf:SULAZ_1426 or cdc:CD196_1979 or dvl:Dvul_0060 or csb:CLSA_c42790 or aaxa:NCTC10138_00241 or cia:BEN51_12455 or lacs:H4075_07010.
- 5'-Phosphoribosyl-4-carboxy-5-aminoimidazole + ATP + L-Aspartate -> SAICAR + ADP + Phosphate + 2 H+ in the cytosol. Phosphoribosylaminoimidazole-Succinocarboxamide Synthetase (EC 6.3.2.6), encoded by cdf:CD630_02190 or cdf:CD630_04890.
- Allantoate + H2O + 2 H+ <-> Ureidoglycine + CO2 + NH3 in the cytosol. Allantoate deiminase (EC 3.5.3.9), encoded by cdc:CD196_1897.
- ADPribose + H2O -> AMP + 2 H+ + ribose-5-phosphate in the cytosol. Adp-Ribose Pyrophosphatase (EC 3.6.1.-, 3.6.1.13, 3.6.1.21), encoded by cdf:CD630_12200 or cac:CA_C1854 or mla:Mlab_0185 or cdf:CD630_17650 or ebi:EbC_41970.
- ApppA + H2O -> ADP + AMP + H+ in the cytosol. Bis(5'-Adenosyl)-Triphosphatase (EC 3.6.1.29), encoded by kdi:Krodi_0287.
- dITP + H2O -> dIMP + PPi + 2 H+ in the cytosol. 2'-Deoxyinosine-5'-triphosphate pyrophosphohydrolase (EC 3.6.1.-, 3.6.1.19), encoded by fat:DVK85_12320 or cst:CLOST_0588 or ntr:B0W44_04475.
- H2O + GTP -> PPi + 2 H+ + GMP in the cytosol. GTP diphosphohydrolase (diphosphate-forming) (EC 3.6.1.19, 3.6.1.8), encoded by fat:DVK85_12320 or cst:CLOST_0588 or ntr:B0W44_04475.
- dGTP + H2O -> PPi + 2 H+ + dGMP in the cytosol. 2'-Deoxyguanosine 5'-triphosphate diphosphohydrolase (EC 3.6.1.-, 3.6.1.19), encoded by fat:DVK85_12320 or cst:CLOST_0588 or ntr:B0W44_04475.
- dGMP + H2O -> Deoxyguanosine + Phosphate in the cytosol. 2'-Deoxyguanosine 5'-monophosphate phosphohydrolase (EC 3.1.3.5), encoded by cck:Ccar_23420 or tco:Theco_1499 or cdf:CD630_25370 or csh:Closa_3590 or caqu:CAQU_08040.
- ATP + H+ + dGMP <-> ADP + dGDP in the cytosol. Dgmp Phosphotransferase (EC 2.7.4.12, 2.7.4.8), encoded by cdf:CD630_25880.
- H2O + ITP -> PPi + 2 H+ + IMP in the cytosol. Inosine 5'-triphosphate pyrophosphohydrolase (EC 3.6.1.-, 3.6.1.19, 3.6.1.8), encoded by fat:DVK85_12320 or cst:CLOST_0588 or ntr:B0W44_04475.
- 5-Amino-4-imidazolecarboxyamide + PRPP -> AICAR + PPi + H+ in the cytosol. 1-(5'-Phosphoribosyl)-5-Amino-4-Imidazolecarboxamide:Pyrophosphate Phosphoribosyltransferase (EC 2.4.2.7), encoded by cdf:CD630_27450 or syf:Synpcc7942_2454.
- 5'-Phosphoribosyl-4-carboxy-5-aminoimidazole -> 5-phosphoribosyl-5-carboxyaminoimidazole + H+ in the cytosol. 5-carboxyamino-1-(5-phospho-D-ribosyl)imidazole carboxymutase (EC 5.4.99.18), encoded by cdf:CD630_02180 or apr:Apre_1105.
- PPi + APS -> Sulfate + ATP in the cytosol. Sulfate Adenylyltransferase (EC 2.7.7.4), encoded by ebi:EbC_35320 or pmob:HG718_01310 or age:AA314_06455 or siw:GH266_22410 or dvn:HQ394_03370 or cace:CACET_c13400.
- H2O + L-Glutamine + PRPP -> PPi + L-Glutamate + H+ + 5-Phosphoribosylamine in the cytosol. Glutamine Ribosylpyrophosphate 5-Phosphate Amidotransferase (EC 2.4.2.14), encoded by cdf:CD630_02200.
- 5-Phosphoribosylamine + ATP + Glycine -> GAR + ADP + Phosphate + H+ in the cytosol. Phosphoribosylglycinamide Synthetase (EC 6.3.4.13), encoded by cdf:CD630_02240.
- ATP + GTP <-> AMP + 2 H+ + Guanosine 5'-triphosphate,3'-diphosphate in the cytosol. Gtp Diphosphokinase (EC 2.7.6.5), encoded by cdf:CD630_27440 or cdf:CD630_03450 or aqt:FN924_06445.
- Guanosine 5'-triphosphate,3'-diphosphate + H2O -> Guanosine 3',5'-bis(diphosphate) + Phosphate + H+ in the cytosol. Guanosine-5'-Triphosphate,3'-Diphosphate Pyrophosphatase (EC 3.6.1.11, 3.6.1.40), encoded by cdf:CD630_34910 or tid:Thein_0147.
- H2O + Guanosine 3',5'-bis(diphosphate) -> PPi + GDP in the cytosol. Guanosine-3',5'-bis(diphosphate) 3'-pyrophosphohydrolase (EC 3.1.7.2), encoded by cdf:CD630_27440.
- ATP + APS -> AppppA + Sulfate + H+ in the cytosol. APS:ATP adenylyltransferase (EC 2.7.7.53), encoded by mets:DK389_12320.
- H2O + AppppA <-> ATP + AMP + H+ in the cytosol. P1,P4-Bis(5'-Adenosyl)-Tetraphosphate Adenylohydrolase (EC 3.6.1.17, 3.6.1.61), encoded by tth:TT_C1859 or dpd:Deipe_3189.
- ATP + ADP -> Phosphate + H+ + AppppA in the cytosol. ADP:ATP adenylyltransferase (EC 2.7.7.53), encoded by mets:DK389_12320.
- XppppX + H2O -> H+ + XMP + XTP in the cytosol. P1,P4-Bis(5'-nucleosyl)-tetraphosphate nucleotidohydrolase (EC 3.6.1.17), encoded by tth:TT_C1859.
- XTP + H2O -> PPi + 2 H+ + XMP in the cytosol. XTP pyrophosphohydrolase (EC 3.6.1.-, 3.6.1.19, 3.6.1.66), encoded by fat:DVK85_12320 or cst:CLOST_0588 or ntr:B0W44_04475.
- GppppG + H2O -> GTP + H+ + GMP in the cytosol. Bis(5'-Nucleosyl)-Tetraphosphatase (Asymmetrical) (EC 3.6.1.17), encoded by tth:TT_C1859.
- ATP + H+ + dAMP <-> ADP + dADP in the cytosol. Atp:Damp Phosphotransferase (EC 2.7.4.11, 2.7.4.3), encoded by cdc:CD196_0100.
- Phosphoenolpyruvate + H+ + dADP <-> Pyruvate + dATP in the cytosol. dATP:pyruvate 2-O-phosphotransferase (EC 2.7.1.40), encoded by cdc:CD196_3170.
- ATP + AMP + H+ <-> 2 ADP in the cytosol. Adenylokinase (EC 2.7.4.3), encoded by cdc:CD196_0100.
- ATP + APS <-> ADP + 3-phosphoadenylylsulfate + H+ in the cytosol. Adenylylsulfate Kinase (EC 2.7.1.25), encoded by pmob:HG718_01310 or age:AA314_06455 or siw:GH266_22410 or dvn:HQ394_03370 or cace:CACET_c13400.

Genes: mta:Moth_1999, bsu:BSU32510, rob:CK5_30690, sgp:SpiGrapes_1153, ssm:Spirs_2729, cck:Ccar_23420, psor:RSJ16_04590, psor:RSJ16_04585, tco:Theco_1499, cdf:CD630_25370, csh:Closa_3590, caqu:CAQU_08040, ssg:Selsp_1416, saf:SULAZ_1426, cdc:CD196_1979, dvl:Dvul_0060, csb:CLSA_c42790, aaxa:NCTC10138_00241, cia:BEN51_12455, lacs:H4075_07010, kgy:EHF36_08190, cdf:CD630_02190, cdf:CD630_04890, lld:P620_08300, cdf:CD630_02230, cdf:CD630_08410, cdf:CD630_02250, hco:LOKO_01542, cdc:CD196_1897, cdf:CD630_12200, cac:CA_C1854, mla:Mlab_0185, cdf:CD630_17650, ebi:EbC_41970, cdf:CD630_36550, cdc:CD196_0231, clt:CM240_2724, erm:EYR00_11420, nir:NSED_00660, cdf:CD630_23350, mfs:MFS40622_0148, mru:mru_1208, mka:MK1600, kdi:Krodi_0287, fat:DVK85_12320, cst:CLOST_0588, ntr:B0W44_04475, cdc:CD196_1740, cdf:CD630_27450, cdc:CD196_3045, cdf:CD630_26910, syf:Synpcc7942_2454, esg:EsVE80_15250, cdf:CD630_23300, cdf:CD630_02180, apr:Apre_1105, cdc:CD196_1084, ols:Olsu_1422, cdf:CD630_16600, cdc:CD196_1605, cdc:CD196_3170, ebi:EbC_35320, pmob:HG718_01310, age:AA314_06455, siw:GH266_22410, dvn:HQ394_03370, cace:CACET_c13400, cdf:CD630_17470, cdf:CD630_01980, cdf:CD630_34910, tid:Thein_0147, cdf:CD630_02240, cdc:CD196_1197, cdf:CD630_02200, cdf:CD630_27440, cdf:CD630_03450, aqt:FN924_06445, cdf:CD630_02220, mets:DK389_12320, tth:TT_C1859, dpd:Deipe_3189, cdc:CD196_0100, cdf:CD630_25880, cdc:CD196_1585